One subsystem of tarmodelspmobe (hongzhonglu/AlphaGEM), a genome-scale metabolic model of an organism or community that the file does not name: 12 reactions and 11 genes.

- 4-(phosphonooxy)-L-threonine + H2O => 4-hydroxy-L-threonine + phosphate in the cytosol. 4-hydroxy-L-threonine synthase (EC 4.2.3.1), encoded by Q42598. PMID 8082795. KEGG R05086; MetaNetX MNXR95024.
- oxygen + pyridoxine => hydrogen peroxide + pyridoxal in the cytosol. pyridoxine oxidase (EC 1.4.3.5), encoded by Q9UTQ1. KEGG R01711; MetaNetX MNXR103363.
- ammonium + 2 H2O + 0.5 oxygen + pyridoxal => 2 hydrogen peroxide + pyridoxamine in the cytosol. pyridoxal oxidase (EC 1.4.3.5), encoded by Q9UTQ1. MetaNetX MNXR103365.
- ATP + pyridoxamine => ADP + H+ + pyridoxamine 5'-phosphate in the cytosol. pyridoxamine kinase, encoded by O74860 or O14242. KEGG R02493; MetaNetX MNXR103357.
- H2O + oxygen + pyridoxamine 5'-phosphate => ammonium + hydrogen peroxide + pyridoxal 5'-phosphate in the cytosol. pyridoxamine 5'-phosphate oxidase (EC 1.4.3.5), encoded by Q9UTQ1. KEGG R00277; MetaNetX MNXR103355.
- glyceraldehyde 3-phosphate + L-glutamine + aldehydo-D-ribose 5-phosphate <=> H+ + 3 H2O + L-glutamate + phosphate + pyridoxal 5'-phosphate in the cytosol. D-ribose 5-phosphate,D-glyceraldehyde 3-phosphate pyridoxal 5-phosphate-lyase (glutamine-hydrolyzing) (EC 4.3.3.6, 3.5.1.2), encoded by Q9UTE4. KEGG R10089; MetaNetX MNXR140225. added after new annotation (PR #142) | MetaNetX ID curated (PR #220)
- D-ribulose 5-phosphate + glyceraldehyde 3-phosphate + L-glutamine <=> H+ + 3 H2O + L-glutamate + phosphate + pyridoxal 5'-phosphate in the cytosol. D-ribulose 5-phosphate,D-glyceraldehyde 3-phosphate pyridoxal 5-phosphate-lyase (EC 4.3.3.6, 3.5.1.2), encoded by O14027. KEGG R07456; MetaNetX MNXR103369. added after new annotation (PR #142)
- H2O + pyridoxamine 5'-phosphate => phosphate + pyridoxamine in the cytosol. pyridoxamine phosphatase, no gene assigned. KEGG R02494; MetaNetX MNXR100763.
- ATP + pyridoxal => ADP + H+ + pyridoxal 5'-phosphate in the cytosol. pyridoxal kinase, encoded by O74860 or O14242. KEGG R00174; MetaNetX MNXR103361.
- NADP(+) + pyridoxine <=> H+ + NADPH + pyridoxal in the cytosol. Pyridoxine:NADP+ 4-oxidoreductase (EC 1.1.1.65), encoded by O14295 or O94521 or Q09923 or O59826 or O14125. KEGG R01708; MetaNetX MNXR103366. added after new annotation (PR #142)
- ATP + pyridoxine => ADP + H+ + pyridoxine 5'-phosphate in the cytosol. pyridoxine kinase (EC 2.7.1.35), encoded by O74860. KEGG R01909; MetaNetX MNXR103362.
- oxygen + pyridoxine 5'-phosphate => hydrogen peroxide + pyridoxal 5'-phosphate in the cytosol. pyridoxine 5'-phosphate oxidase (EC 1.4.3.5), encoded by Q9UTQ1. KEGG R00278; MetaNetX MNXR102438. rxnDirection curated (PR #227)

Subsystem: Vitamin b6 metabolism